One subsystem of 1496.2549.PATRIC.KEGGprot.bhi (csbl/cdifficile_diet_interactions), a genome-scale metabolic model of an organism or community that the file does not name: 7 reactions and 4 genes.
The model file names no subsystems; reactions are grouped by the subsystem or pathway that their identifiers have in BiGG, VMH, KEGG or MetaCyc, so a group may be only a fragment of its pathway.
The model names genes by KEGG entries, such as cdc:CD196_1657. These are probably homologs, not this organism's own genes.

reaction | equation | compartment | EC | gene rule | PMID
Chloroacetic acid halidohydrolase | Chloroacetic acid + H2O <-> Cl- + Glycolate + H+ | cytosol | 3.8.1.2, 3.8.1.3 | cdc:CD196_1657 | -
rxn03691 | 3-Chloro-cis,cis-muconate + H+ <-> Protoanemonin + CO2 + Cl- | cytosol | 5.5.1.1 | pdx:Psed_0821 | -
Protoanemonin lactonohydrolase | H2O + Protoanemonin <-> cis-Acetylacrylate + H+ | cytosol | 3.1.1.45 | mgy:MGMSRv2__3679 or pla:Plav_2252 | -
4-carboxymethylenebut-2-en-4-olide lactonohydrolase | trans-4-Carboxymethylenebut-2-en-4-olide + H2O <-> Maleylacetate + H+ | cytosol | 3.1.1.45 | mgy:MGMSRv2__3679 or pla:Plav_2252 | -
4-Carboxymethylenebut-2-en-4-olide lactonohydrolase | 4-Carboxymethylenebut-2-en-4-olide + H2O <-> H+ + Maleylacetate | cytosol | 3.1.1.45 | mgy:MGMSRv2__3679 or pla:Plav_2252 | -
4-carboxymethylenebut-2-en-4-olide lactonohydrolase | 2,5-Dichloro-carboxymethylenebut-2-en-4-olide + H2O -> 2,5-Dichloro-4-oxohex-2-enedioate + H+ | cytosol | 3.1.1.45 | mgy:MGMSRv2__3679 or pla:Plav_2252 | -
2,3,5-trichlorodienelactone lactonohydrolase | 2,3,5-Trichlorodienelactone + H2O -> 2,3,5-Trichloromaleylacetate + H+ | cytosol | 3.1.1.45 | mgy:MGMSRv2__3679 or pla:Plav_2252 | -

Genes: cdc:CD196_1657, pdx:Psed_0821, mgy:MGMSRv2__3679, pla:Plav_2252

Subsystem: Chlorocyclohexane and chlorobenzene degradation